Valine, leucine, and isoleucine metabolism in Streptococcus pyogenes ATCC 10782
Subsystem of AGORA2 Streptococcus pyogenes ATCC 10782, a genome-scale metabolic model of Streptococcus pyogenes ATCC 10782, version 2.01. It holds 7 reactions and 8 genes.

1. Isoleucine Transaminase (ILETA), EC 2.6.1.42
   2-Oxoglutarate + L-isoleucine ⇌ 3-methyl-2-oxopentanoate + L-glutamate  (cytosol)
   Genes: HMPREF0841_RS04000

2. 2-oxoisovalerate dehydrogenase (acylating; 3-methyl-2-oxopentanoate) (OIVD3), EC 1.2.1.25
   3-methyl-2-oxopentanoate + CoA + NAD+ → 2-methylbutanoyl-CoA(4-) + CO2 + NADH  (cytosol)

3. Leucine Transaminase (LEUTA), EC 2.6.1.42, 2.6.1.6, 2.6.1.67
   2-Oxoglutarate + L-leucine ⇌ 4-methyl-2-oxopentanoate + L-glutamate  (cytosol)
   Genes: HMPREF0841_RS04000

4. 2-oxoisovalerate dehydrogenase (acylating; 4-methyl-2-oxopentaoate) (OIVD1r), EC 1.2.1.25
   4-methyl-2-oxopentanoate + CoA + NAD+ ⇌ CO2 + Isovaleryl-CoA + NADH  (cytosol)

5. Valine Transaminase (VALTA), EC 2.6.1.42, 2.6.1.6
   2-Oxoglutarate + L-valine ⇌ 3-methyl-2-oxobutanoate + L-glutamate  (cytosol)
   Genes: HMPREF0841_RS04000

6. 2-Methylacetyl-CoA thiolase (MACCOAT), EC 2.3.1.16
   2-methylacetoacetyl-CoA(4-) + CoA → Acetyl-CoA + Propanoyl-CoA  (cytosol)
   Genes: HMPREF0841_RS02565 or HMPREF0841_RS01000 or HMPREF0841_RS06435

7. 3-oxoacid CoA-transferase (Succinyl-CoA: acetoacetate) (OCOAT1r), EC 2.8.3.5
   Acetoacetate + Succinyl-CoA ⇌ Acetoacetyl-CoA + Succinate  (cytosol)
   Genes: (HMPREF0841_RS06440 or HMPREF0841_RS01005) and (HMPREF0841_RS01010 or HMPREF0841_RS06445)

Genes: HMPREF0841_RS04000, HMPREF0841_RS02565, HMPREF0841_RS01000, HMPREF0841_RS06435, HMPREF0841_RS06440, HMPREF0841_RS01005, HMPREF0841_RS01010, HMPREF0841_RS06445